One subsystem of AGORA2 Pseudomonas putida ND6, a genome-scale metabolic model of Pseudomonas putida ND6, version 2.01: 16 reactions and 17 genes.
Reactions are grouped by the subsystem they have in other AGORA2 strains.

1. L-aspartate oxidase, EC 1.4.3.16
   L-aspartate + H2O + O2 → Hydrogen peroxide + Ammonium + Oxaloacetate  (cytoplasm)
   Genes: YSA_RS07635
   MetaNetX MNXR81763

2. L-aspartate oxidase, EC 1.4.3.16
   L-aspartate + Fumarate → H+ + Iminoaspartate + Succinate  (cytoplasm)

3. quinolinate synthase, EC 4.1.99.-
   Dihydroxyacetone phosphate + Iminoaspartate → 2 H2O + phosphate + quinolinate(2-)  (cytoplasm)
   Genes: 231023.4.3624.peg
   MetaNetX MNXR84092

4. Nicotinate-Nucleotide Diphosphorylase (Carboxylating), EC 2.4.2.19
   2 H+ + 5-Phospho-alpha-D-ribose 1-diphosphate + quinolinate(2-) → CO2 + Nicotinate D-ribonucleotide + Diphosphate  (cytoplasm)
   Genes: 231023.4.3172.peg
   Rhea 12736; KEGG R03348; MetaNetX MNXR101980

5. Nicotinate-Nucleotide Adenylyltransferase, EC 2.7.7.1, 2.7.7.18
   ATP + H+ + Nicotinate D-ribonucleotide → Deamino-NAD+ + Diphosphate  (cytoplasm)
   Genes: 231023.4.1781.peg
   Rhea 22863; KEGG R03005; MetaNetX MNXR101978

6. NAD synthase (nh3), EC 6.3.1.5, 6.3.5.1
   ATP + Deamino-NAD+ + Ammonium → AMP + H+ + NAD+ + Diphosphate  (cytoplasm)
   Genes: 231023.4.1847.peg
   Rhea 21191; KEGG R00189; MetaNetX MNXR101897

7. Nicotinate-nucleotide dimethylbenzimidazole phosphoribosyltransferase, EC 2.4.2.21
   5,6-Dimethylbenzimidazole + Nicotinate D-ribonucleotide → N1-(5-Phospho-alpha-D-ribosyl)-5,6-dimethylbenzimidazole + H+ + Nicotinate  (cytoplasm)
   Genes: YSA_RS06635
   MetaNetX MNXR3837

8. NAPRTase, EC 2.4.2.11
   H+ + Nicotinate + 5-Phospho-alpha-D-ribose 1-diphosphate → Nicotinate D-ribonucleotide + Diphosphate  (cytoplasm)
   Genes: YSA_RS10200
   MetaNetX MNXR101910

9. Nicotinate D-Ribonucleotide Phosphohydrolase, EC 3.1.3.-, 3.1.3.5
   H2O + Nicotinate D-ribonucleotide → Nicotinate D-ribonucleoside + phosphate  (cytoplasm)
   Genes: YSA_RS01785 or YSA_RS07695
   Rhea 30938; KEGG R03346; MetaNetX MNXR102027

10. nucleotide phosphatase, EC 2.4.2.1
   H+ + Nicotinate + alpha-D-Ribose 1-phosphate ⇌ Nicotinate D-ribonucleoside + phosphate  (cytoplasm)
   Genes: YSA_RS11750
   MetaNetX MNXR3856

11. L-aspartate oxidase, EC 1.4.3.16
   L-aspartate + O2 → Hydrogen peroxide + H+ + Iminoaspartate  (cytoplasm)
   Genes: 231023.4.1359.peg
   MetaNetX MNXR81767

12. NAD Kinase, EC 2.7.1.23
   ATP + NAD+ → ADP + H+ + NADP+  (cytoplasm)
   Genes: YSA_RS04910
   Rhea 18632; KEGG R00104; MetaNetX MNXR101882

13. NAD kinase (dTTP), EC 2.7.1.23
   dTTP + NAD+ → dTDP + H+ + NADP+  (cytoplasm)
   Genes: YSA_RS04910
   MetaNetX MNXR94325

14. NMN phosphatase, EC 3.1.3.2
   ADP + H+ + NMN → ATP + N-Ribosylnicotinamide  (cytoplasm)
   Genes: YSA_RS25640
   MetaNetX MNXR4644

15. Purine-Nucleoside Phosphorylase, EC 2.4.2.-, 2.4.2.1
   phosphate + N-Ribosylnicotinamide ⇌ H+ + Nicotinamide + alpha-D-Ribose 1-phosphate  (cytoplasm)
   Genes: YSA_RS11750
   KEGG R02294; MetaNetX MNXR103048

16. NAD(P) transhydrogenase (B-specific), EC 1.6.1.1
   NAD+ + NADPH ⇌ NADH + NADP+  (cytoplasm)
   Genes: YSA_RS04205 or YSA_RS13815 or YSA_RS13820 or YSA_RS13810
   MetaNetX MNXR3771

Subsystem: NAD metabolism